One subsystem of AGORA2 Salmonella enterica subsp enterica serovar Agona str 03 O 05, a genome-scale metabolic model of Salmonella enterica subsp enterica serovar Agona str 03 O 05, version 2.01: 20 reactions and 29 genes.

1. N-Acetylneuraminate lyase, EC 4.1.3.3
   N-acetylneuraminate => N-acetyl-D-mannosamine + Pyruvate  (cytosol)
   Genes: (SA03_RS11855 or WP_001029668.1) or (WP_001029668.1 or SA03_RS11855)
   Rhea 23299; KEGG R01811; MetaNetX MNXR95296

2. N-Acetyl-D-Mannosamine Kinase, EC 2.7.1.60
   N-acetyl-D-mannosamine + ATP => N-acetyl-D-mannosamine 6-phosphate(2-) + ADP + H+  (cytosol)
   Genes: WP_000208983.1 or SA03_RS11840
   Rhea 25256; KEGG R02705; MetaNetX MNXR95805

3. N-acetylmannosamine 6-phosphate epimerase, EC 5.1.3.9
   N-acetyl-D-mannosamine 6-phosphate(2-) <=> N-acetyl-D-glucosamine 6-phosphate(2-)  (cytosol)
   Genes: SA03_RS11845 or WP_000054439.1
   MetaNetX MNXR81674

4. Phosphoacetylglucosamine Mutase, EC 5.4.2.3
   N-acetyl-D-glucosamine 6-phosphate(2-) <=> N-Acetyl-D-glucosamine 1-phosphate  (cytosol)
   Genes: SA03_RS23565 or WP_000816454.1
   MetaNetX MNXR95250

5. UDP-N-Acetylglucosamine Diphosphorylase, EC 2.7.7.23
   N-Acetyl-D-glucosamine 1-phosphate + H+ + UTP => Diphosphate + UDP-N-acetyl-alpha-D-glucosamine(2-)  (cytosol)
   Genes: 1265636.3.4029_5_4.peg
   MetaNetX MNXR105033

6. UDP-N-acetylglucosamine 2-epimerase, EC 5.1.3.14
   UDP-N-acetyl-alpha-D-glucosamine(2-) <=> UDP-N-acetyl-D-mannosamine  (cytosol)
   Genes: SA03_RS10270
   MetaNetX MNXR55976

7. UDP-N-acetyl-D-mannosamine oxidoreductase, EC 1.1.1.336
   H2O + 2 NAD+ + UDP-N-acetyl-D-mannosamine => 3 H+ + 2 NADH + UDP-N-acetyl-D-mannosaminouronate  (cytosol)
   Genes: WP_000011233.1 or SA03_RS10265
   MetaNetX MNXR55975

8. UDP-N-acetyl-D-glucosamine 2-epimerase (Hydrolysis), EC 3.2.1.183, 5.1.3.14, 5.1.3.7
   H2O + UDP-N-acetyl-alpha-D-glucosamine(2-) <=> N-acetyl-D-mannosamine + H+ + UDP  (cytosol)
   Genes: SA03_RS10270
   KEGG R00414; MetaNetX MNXR105025

9. N-Acetyl-D-mannosamine 6-phosphate hydrolase
   N-acetyl-D-mannosamine + phosphate <=> N-acetyl-D-mannosamine 6-phosphate(2-) + H2O  (cytosol)
   Genes: WP_000830109.1

10. UDP-N-Acetylglucosamine 4-Epimerase, EC 5.1.3.7
   UDP-N-acetyl-alpha-D-glucosamine(2-) <=> UDP-N-acetyl-D-galactosamine(2-)  (cytosol)
   Genes: SA03_RS26030 or (WP_001265467.1 or SA03_RS26030 or SA03_RS20660)
   MetaNetX MNXR55978

11. UDP-N-acetylglucosamine acyltransferase, EC 2.3.1.129
   (R)-3-Hydroxytetradecanoyl-[acyl-carrier protein] + UDP-N-acetyl-alpha-D-glucosamine(2-) <=> acyl carrier protein + UDP-3-O-(3-hydroxytetradecanoyl)-N-acetylglucosamine  (cytosol)
   Genes: SA03_RS27730 or WP_000565950.1
   MetaNetX MNXR38095

12. UDP-N-acetylglucosamine 1-carboxyvinyltransferase (EC 2.5.1.7)
   Phosphoenolpyruvate + UDP-N-acetyl-alpha-D-glucosamine(2-) <=> phosphate + UDP-N-acetyl-3-O-(1-carboxyvinyl)-D-glucosamine  (cytosol)
   Genes: WP_000357288.1 or SA03_RS11695
   MetaNetX MNXR55980

13. N-Acetylglucosamine-6-Phosphate Deacetylase, EC 3.5.1.25
   N-acetyl-D-glucosamine 6-phosphate(2-) + H2O => Acetate + D-Glucosamine 6-phosphate  (cytosol)
   Genes: SA03_RS14470 or WP_000271186.1
   Rhea 22939; KEGG R02059; MetaNetX MNXR95528

14. Glucosamine-6-Phosphate Deaminase, EC 3.5.99.6
   D-Glucosamine 6-phosphate + H2O => D-Fructose 6-phosphate + Ammonium  (cytosol)
   Genes: WP_001237059.1 or SA03_RS14465
   Rhea 12175; KEGG R00765; MetaNetX MNXR99905

15. Glutamine-Fructose-6-Phosphate Transaminase, EC 2.6.1.16
   D-Fructose 6-phosphate + L-glutamine => D-Glucosamine 6-phosphate + L-glutamate  (cytosol)
   Genes: 1265636.3.4030.peg
   MetaNetX MNXR100107

16. Hexosaminidase, EC 3.2.1.52
   N,N-diacetylchitobiose + H2O <=> 2 N-acetyl-D-glucosamine  (cytosol)
   Genes: WP_000529340.1
   MetaNetX MNXR5635

17. N-Acetylglucosamine Kinase, EC 2.7.1.59
   N-acetyl-D-glucosamine + ATP => N-acetyl-D-glucosamine 6-phosphate(2-) + ADP + H+  (cytosol)
   Rhea 17420; KEGG R01201; MetaNetX MNXR95249

18. CDPglucose 4,6-hydro-lyase, EC 4.2.1.45
   CDPglucose => CDP-4-dehydro-6-deoxy-D-glucose + H2O  (cytosol)
   Genes: SA03_RS20650 or (WP_001115217.1 or SA03_RS25960)
   MetaNetX MNXR15051

19. UDPglucosamine 4-epimerase
   UDP-glucosamine <=> UDP-galactosamine  (cytosol)
   Genes: WP_001265467.1 or SA03_RS26030 or SA03_RS20660

20. Hexokinase (D-Glucosamine:ATP), EC 2.7.1.1, 2.7.1.8
   ATP + D-Glucosamine => ADP + D-Glucosamine 6-phosphate + H+  (cytosol)
   Rhea 10951; KEGG R01961; MetaNetX MNXR100613

Subsystem: Aminosugar metabolism